AGORA2 Prevotella intermedia ATCC 25611: Aminosugar metabolism
Organism: Prevotella intermedia ATCC 25611
9 reactions and 9 genes.
Reactions are grouped by the subsystem they have in other AGORA2 strains.

reaction | equation | compartment | EC | gene rule | PMID
ACGAMH: N-Acetyl-D-glucosamine amidohydrolase | N-acetyl-D-glucosamine + H2O -> Acetate + D-Glucosamine | cytoplasm | - | g.207239.CDS.728 | -
CDPGHL: CDPglucose 4,6-hydro-lyase | CDPglucose -> CDP-4-dehydro-6-deoxy-D-glucose + H2O | cytoplasm | 4.2.1.45 | g.207239.CDS.929 | -
GF6PTA: Glutamine-Fructose-6-Phosphate Transaminase | D-Fructose 6-phosphate + L-glutamine -> D-Glucosamine 6-phosphate + L-glutamate | cytoplasm | 2.6.1.16 | g.207239.CDS.398 | -
UAGDP: UDP-N-Acetylglucosamine Diphosphorylase | N-Acetyl-D-glucosamine 1-phosphate + H+ + UTP -> Diphosphate + UDP-N-acetyl-alpha-D-glucosamine(2-) | cytoplasm | 2.7.7.23 | - | -
UAG2E: UDP-N-acetylglucosamine 2-epimerase | UDP-N-acetyl-alpha-D-glucosamine(2-) <-> UDP-N-acetyl-D-mannosamine | cytoplasm | 5.1.3.14 | g.207239.CDS.863 or g.207239.CDS.122 | -
UAG2EMA: UDP-N-acetyl-D-glucosamine 2-epimerase (Hydrolysis) | H2O + UDP-N-acetyl-alpha-D-glucosamine(2-) <-> N-acetyl-D-mannosamine + H+ + UDP | cytoplasm | 3.2.1.183, 5.1.3.14, 5.1.3.7 | g.207239.CDS.122 or g.207239.CDS.863 | -
UAG4E: UDP-N-Acetylglucosamine 4-Epimerase | UDP-N-acetyl-alpha-D-glucosamine(2-) <-> UDP-N-acetyl-D-galactosamine(2-) | cytoplasm | 5.1.3.7 | g.207239.CDS.220 | -
UAGAAT: UDP-N-acetylglucosamine acyltransferase | (R)-3-Hydroxytetradecanoyl-[acyl-carrier protein] + UDP-N-acetyl-alpha-D-glucosamine(2-) <-> acyl carrier protein + UDP-3-O-(3-hydroxytetradecanoyl)-N-acetylglucosamine | cytoplasm | 2.3.1.129 | g.207239.CDS.534 or g.207239.CDS.681 | -
UAGCVT_r: UDP-N-acetylglucosamine 1-carboxyvinyltransferase (EC 2.5.1.7) | Phosphoenolpyruvate + UDP-N-acetyl-alpha-D-glucosamine(2-) <-> phosphate + UDP-N-acetyl-3-O-(1-carboxyvinyl)-D-glucosamine | cytoplasm | 2.5.1.7 | g.207239.CDS.1624 | -